2-acylglycerol O-acyltransferase 1 (gene MOGAT1, UniProt Q96PD6, HMDBP04645, locus 2q36.1); also called Acyl-CoA:monoacylglycerol acyltransferase 1, Diacylglycerol O-acyltransferase candidate 2, Diacylglycerol acyltransferase 2-like protein 1, MGAT1, Monoacylglycerol O-acyltransferase 1, hDC2 (part 18 of 28)

Organism: Homo sapiens

Associated metabolites:
TG(20:3(5Z,8Z,11Z)/18:3(6Z,9Z,12Z)/22:2(13Z,16Z)); TG(20:3(5Z,8Z,11Z)/18:3(6Z,9Z,12Z)/22:4(7Z,10Z,13Z,16Z)); TG(20:3(5Z,8Z,11Z)/18:3(6Z,9Z,12Z)/22:5(4Z,7Z,10Z,13Z,16Z)); TG(20:3(5Z,8Z,11Z)/18:3(6Z,9Z,12Z)/18:3(9Z,12Z,15Z)); TG(20:3(5Z,8Z,11Z)/18:3(6Z,9Z,12Z)/18:4(6Z,9Z,12Z,15Z)); TG(20:3(5Z,8Z,11Z)/18:3(6Z,9Z,12Z)/20:4(8Z,11Z,14Z,17Z)); TG(20:3(5Z,8Z,11Z)/18:3(6Z,9Z,12Z)/20:5(5Z,8Z,11Z,14Z,17Z)); TG(20:3(5Z,8Z,11Z)/18:3(6Z,9Z,12Z)/22:5(7Z,10Z,13Z,16Z,19Z)); TG(20:3(5Z,8Z,11Z)/18:3(6Z,9Z,12Z)/22:6(4Z,7Z,10Z,13Z,16Z,19Z)); TG(20:3(5Z,8Z,11Z)/18:3(6Z,9Z,12Z)/O-18:0); TG(20:3(5Z,8Z,11Z)/20:2n6/20:3(5Z,8Z,11Z)); TG(20:3(5Z,8Z,11Z)/20:2n6/22:1(13Z)); TG(20:3(5Z,8Z,11Z)/20:2n6/24:1(15Z)); TG(20:3(5Z,8Z,11Z)/20:2n6/18:2(9Z,12Z)); TG(20:3(5Z,8Z,11Z)/20:2n6/18:3(6Z,9Z,12Z)); TG(20:3(5Z,8Z,11Z)/20:2n6/20:2n6); TG(20:3(5Z,8Z,11Z)/20:2n6/20:3n6); TG(20:3(5Z,8Z,11Z)/20:2n6/20:4(5Z,8Z,11Z,14Z)); TG(20:3(5Z,8Z,11Z)/20:2n6/22:2(13Z,16Z)); TG(20:3(5Z,8Z,11Z)/20:2n6/22:4(7Z,10Z,13Z,16Z)); TG(20:3(5Z,8Z,11Z)/20:2n6/22:5(4Z,7Z,10Z,13Z,16Z)); TG(20:3(5Z,8Z,11Z)/20:2n6/18:3(9Z,12Z,15Z)); TG(20:3(5Z,8Z,11Z)/20:2n6/18:4(6Z,9Z,12Z,15Z)); TG(20:3(5Z,8Z,11Z)/20:2n6/20:4(8Z,11Z,14Z,17Z)); TG(20:3(5Z,8Z,11Z)/20:2n6/20:5(5Z,8Z,11Z,14Z,17Z)); TG(20:3(5Z,8Z,11Z)/20:2n6/22:5(7Z,10Z,13Z,16Z,19Z)); TG(20:3(5Z,8Z,11Z)/20:2n6/22:6(4Z,7Z,10Z,13Z,16Z,19Z)); TG(20:3(5Z,8Z,11Z)/20:2n6/O-18:0); TG(20:3(5Z,8Z,11Z)/20:3n6/20:3(5Z,8Z,11Z)); TG(20:3(5Z,8Z,11Z)/20:3n6/22:1(13Z)); TG(20:3(5Z,8Z,11Z)/20:3n6/24:1(15Z)); TG(20:3(5Z,8Z,11Z)/20:3n6/18:2(9Z,12Z)); TG(20:3(5Z,8Z,11Z)/20:3n6/18:3(6Z,9Z,12Z)); TG(20:3(5Z,8Z,11Z)/20:3n6/20:2n6); TG(20:3(5Z,8Z,11Z)/20:3n6/20:3n6); TG(20:3(5Z,8Z,11Z)/20:3n6/20:4(5Z,8Z,11Z,14Z)); TG(20:3(5Z,8Z,11Z)/20:3n6/22:2(13Z,16Z)); TG(20:3(5Z,8Z,11Z)/20:3n6/22:4(7Z,10Z,13Z,16Z)); TG(20:3(5Z,8Z,11Z)/20:3n6/22:5(4Z,7Z,10Z,13Z,16Z)); TG(20:3(5Z,8Z,11Z)/20:3n6/18:3(9Z,12Z,15Z)); TG(20:3(5Z,8Z,11Z)/20:3n6/18:4(6Z,9Z,12Z,15Z)); TG(20:3(5Z,8Z,11Z)/20:3n6/20:4(8Z,11Z,14Z,17Z)); TG(20:3(5Z,8Z,11Z)/20:3n6/20:5(5Z,8Z,11Z,14Z,17Z)); TG(20:3(5Z,8Z,11Z)/20:3n6/22:5(7Z,10Z,13Z,16Z,19Z)); TG(20:3(5Z,8Z,11Z)/20:3n6/22:6(4Z,7Z,10Z,13Z,16Z,19Z)); TG(20:3(5Z,8Z,11Z)/20:3n6/O-18:0); TG(20:3(5Z,8Z,11Z)/20:4(5Z,8Z,11Z,14Z)/20:3(5Z,8Z,11Z)); TG(20:3(5Z,8Z,11Z)/20:4(5Z,8Z,11Z,14Z)/22:1(13Z)); TG(20:3(5Z,8Z,11Z)/20:4(5Z,8Z,11Z,14Z)/24:1(15Z)); TG(20:3(5Z,8Z,11Z)/20:4(5Z,8Z,11Z,14Z)/18:2(9Z,12Z)); TG(20:3(5Z,8Z,11Z)/20:4(5Z,8Z,11Z,14Z)/18:3(6Z,9Z,12Z)); TG(20:3(5Z,8Z,11Z)/20:4(5Z,8Z,11Z,14Z)/20:2n6); TG(20:3(5Z,8Z,11Z)/20:4(5Z,8Z,11Z,14Z)/20:3n6); TG(20:3(5Z,8Z,11Z)/20:4(5Z,8Z,11Z,14Z)/20:4(5Z,8Z,11Z,14Z)); TG(20:3(5Z,8Z,11Z)/20:4(5Z,8Z,11Z,14Z)/22:2(13Z,16Z)); TG(20:3(5Z,8Z,11Z)/20:4(5Z,8Z,11Z,14Z)/22:4(7Z,10Z,13Z,16Z)); TG(20:3(5Z,8Z,11Z)/20:4(5Z,8Z,11Z,14Z)/22:5(4Z,7Z,10Z,13Z,16Z)); TG(20:3(5Z,8Z,11Z)/20:4(5Z,8Z,11Z,14Z)/18:3(9Z,12Z,15Z)); TG(20:3(5Z,8Z,11Z)/20:4(5Z,8Z,11Z,14Z)/18:4(6Z,9Z,12Z,15Z)); TG(20:3(5Z,8Z,11Z)/20:4(5Z,8Z,11Z,14Z)/20:4(8Z,11Z,14Z,17Z)); TG(20:3(5Z,8Z,11Z)/20:4(5Z,8Z,11Z,14Z)/20:5(5Z,8Z,11Z,14Z,17Z)); TG(20:3(5Z,8Z,11Z)/20:4(5Z,8Z,11Z,14Z)/22:5(7Z,10Z,13Z,16Z,19Z)); TG(20:3(5Z,8Z,11Z)/20:4(5Z,8Z,11Z,14Z)/22:6(4Z,7Z,10Z,13Z,16Z,19Z)); TG(20:3(5Z,8Z,11Z)/20:4(5Z,8Z,11Z,14Z)/O-18:0); TG(20:3(5Z,8Z,11Z)/22:2(13Z,16Z)/20:3(5Z,8Z,11Z)); TG(20:3(5Z,8Z,11Z)/22:2(13Z,16Z)/22:1(13Z)); TG(20:3(5Z,8Z,11Z)/22:2(13Z,16Z)/24:1(15Z)); TG(20:3(5Z,8Z,11Z)/22:2(13Z,16Z)/18:2(9Z,12Z)); TG(20:3(5Z,8Z,11Z)/22:2(13Z,16Z)/18:3(6Z,9Z,12Z)); TG(20:3(5Z,8Z,11Z)/22:2(13Z,16Z)/20:2n6); TG(20:3(5Z,8Z,11Z)/22:2(13Z,16Z)/20:3n6); TG(20:3(5Z,8Z,11Z)/22:2(13Z,16Z)/20:4(5Z,8Z,11Z,14Z)); TG(20:3(5Z,8Z,11Z)/22:2(13Z,16Z)/22:2(13Z,16Z)); TG(20:3(5Z,8Z,11Z)/22:2(13Z,16Z)/22:4(7Z,10Z,13Z,16Z)); TG(20:3(5Z,8Z,11Z)/22:2(13Z,16Z)/22:5(4Z,7Z,10Z,13Z,16Z)); TG(20:3(5Z,8Z,11Z)/22:2(13Z,16Z)/18:3(9Z,12Z,15Z)); TG(20:3(5Z,8Z,11Z)/22:2(13Z,16Z)/18:4(6Z,9Z,12Z,15Z)); TG(20:3(5Z,8Z,11Z)/22:2(13Z,16Z)/20:4(8Z,11Z,14Z,17Z)); TG(20:3(5Z,8Z,11Z)/22:2(13Z,16Z)/20:5(5Z,8Z,11Z,14Z,17Z)); TG(20:3(5Z,8Z,11Z)/22:2(13Z,16Z)/22:5(7Z,10Z,13Z,16Z,19Z)); TG(20:3(5Z,8Z,11Z)/22:2(13Z,16Z)/22:6(4Z,7Z,10Z,13Z,16Z,19Z)); TG(20:3(5Z,8Z,11Z)/22:2(13Z,16Z)/O-18:0); TG(20:3(5Z,8Z,11Z)/22:4(7Z,10Z,13Z,16Z)/20:3(5Z,8Z,11Z)); TG(20:3(5Z,8Z,11Z)/22:4(7Z,10Z,13Z,16Z)/22:1(13Z)); TG(20:3(5Z,8Z,11Z)/22:4(7Z,10Z,13Z,16Z)/24:1(15Z)); TG(20:3(5Z,8Z,11Z)/22:4(7Z,10Z,13Z,16Z)/18:2(9Z,12Z)); TG(20:3(5Z,8Z,11Z)/22:4(7Z,10Z,13Z,16Z)/18:3(6Z,9Z,12Z)); TG(20:3(5Z,8Z,11Z)/22:4(7Z,10Z,13Z,16Z)/20:2n6); TG(20:3(5Z,8Z,11Z)/22:4(7Z,10Z,13Z,16Z)/20:3n6); TG(20:3(5Z,8Z,11Z)/22:4(7Z,10Z,13Z,16Z)/20:4(5Z,8Z,11Z,14Z)); TG(20:3(5Z,8Z,11Z)/22:4(7Z,10Z,13Z,16Z)/22:2(13Z,16Z)); TG(20:3(5Z,8Z,11Z)/22:4(7Z,10Z,13Z,16Z)/22:4(7Z,10Z,13Z,16Z)); TG(20:3(5Z,8Z,11Z)/22:4(7Z,10Z,13Z,16Z)/22:5(4Z,7Z,10Z,13Z,16Z)); TG(20:3(5Z,8Z,11Z)/22:4(7Z,10Z,13Z,16Z)/18:3(9Z,12Z,15Z)); TG(20:3(5Z,8Z,11Z)/22:4(7Z,10Z,13Z,16Z)/18:4(6Z,9Z,12Z,15Z)); TG(20:3(5Z,8Z,11Z)/22:4(7Z,10Z,13Z,16Z)/20:4(8Z,11Z,14Z,17Z)); TG(20:3(5Z,8Z,11Z)/22:4(7Z,10Z,13Z,16Z)/20:5(5Z,8Z,11Z,14Z,17Z)); TG(20:3(5Z,8Z,11Z)/22:4(7Z,10Z,13Z,16Z)/22:5(7Z,10Z,13Z,16Z,19Z)); TG(20:3(5Z,8Z,11Z)/22:4(7Z,10Z,13Z,16Z)/22:6(4Z,7Z,10Z,13Z,16Z,19Z)); TG(20:3(5Z,8Z,11Z)/22:4(7Z,10Z,13Z,16Z)/O-18:0); TG(20:3(5Z,8Z,11Z)/22:5(4Z,7Z,10Z,13Z,16Z)/20:3(5Z,8Z,11Z)); TG(20:3(5Z,8Z,11Z)/22:5(4Z,7Z,10Z,13Z,16Z)/22:1(13Z)); TG(20:3(5Z,8Z,11Z)/22:5(4Z,7Z,10Z,13Z,16Z)/24:1(15Z)); TG(20:3(5Z,8Z,11Z)/22:5(4Z,7Z,10Z,13Z,16Z)/18:2(9Z,12Z)); TG(20:3(5Z,8Z,11Z)/22:5(4Z,7Z,10Z,13Z,16Z)/18:3(6Z,9Z,12Z)); TG(20:3(5Z,8Z,11Z)/22:5(4Z,7Z,10Z,13Z,16Z)/20:2n6); TG(20:3(5Z,8Z,11Z)/22:5(4Z,7Z,10Z,13Z,16Z)/20:3n6); TG(20:3(5Z,8Z,11Z)/22:5(4Z,7Z,10Z,13Z,16Z)/20:4(5Z,8Z,11Z,14Z)); TG(20:3(5Z,8Z,11Z)/22:5(4Z,7Z,10Z,13Z,16Z)/22:2(13Z,16Z)); TG(20:3(5Z,8Z,11Z)/22:5(4Z,7Z,10Z,13Z,16Z)/22:4(7Z,10Z,13Z,16Z)); TG(20:3(5Z,8Z,11Z)/22:5(4Z,7Z,10Z,13Z,16Z)/22:5(4Z,7Z,10Z,13Z,16Z)); TG(20:3(5Z,8Z,11Z)/22:5(4Z,7Z,10Z,13Z,16Z)/18:3(9Z,12Z,15Z)); TG(20:3(5Z,8Z,11Z)/22:5(4Z,7Z,10Z,13Z,16Z)/18:4(6Z,9Z,12Z,15Z)); TG(20:3(5Z,8Z,11Z)/22:5(4Z,7Z,10Z,13Z,16Z)/20:4(8Z,11Z,14Z,17Z)); TG(20:3(5Z,8Z,11Z)/22:5(4Z,7Z,10Z,13Z,16Z)/20:5(5Z,8Z,11Z,14Z,17Z)); TG(20:3(5Z,8Z,11Z)/22:5(4Z,7Z,10Z,13Z,16Z)/22:5(7Z,10Z,13Z,16Z,19Z)); TG(20:3(5Z,8Z,11Z)/22:5(4Z,7Z,10Z,13Z,16Z)/22:6(4Z,7Z,10Z,13Z,16Z,19Z)); TG(20:3(5Z,8Z,11Z)/22:5(4Z,7Z,10Z,13Z,16Z)/O-18:0); TG(20:3(5Z,8Z,11Z)/18:3(9Z,12Z,15Z)/20:3(5Z,8Z,11Z)); TG(20:3(5Z,8Z,11Z)/18:3(9Z,12Z,15Z)/22:1(13Z)); TG(20:3(5Z,8Z,11Z)/18:3(9Z,12Z,15Z)/24:1(15Z)); TG(20:3(5Z,8Z,11Z)/18:3(9Z,12Z,15Z)/18:2(9Z,12Z)); TG(20:3(5Z,8Z,11Z)/18:3(9Z,12Z,15Z)/18:3(6Z,9Z,12Z)); TG(20:3(5Z,8Z,11Z)/18:3(9Z,12Z,15Z)/20:2n6); TG(20:3(5Z,8Z,11Z)/18:3(9Z,12Z,15Z)/20:3n6); TG(20:3(5Z,8Z,11Z)/18:3(9Z,12Z,15Z)/20:4(5Z,8Z,11Z,14Z)); TG(20:3(5Z,8Z,11Z)/18:3(9Z,12Z,15Z)/22:2(13Z,16Z)); TG(20:3(5Z,8Z,11Z)/18:3(9Z,12Z,15Z)/22:4(7Z,10Z,13Z,16Z)); TG(20:3(5Z,8Z,11Z)/18:3(9Z,12Z,15Z)/22:5(4Z,7Z,10Z,13Z,16Z)); TG(20:3(5Z,8Z,11Z)/18:3(9Z,12Z,15Z)/18:3(9Z,12Z,15Z)); TG(20:3(5Z,8Z,11Z)/18:3(9Z,12Z,15Z)/18:4(6Z,9Z,12Z,15Z)); TG(20:3(5Z,8Z,11Z)/18:3(9Z,12Z,15Z)/20:4(8Z,11Z,14Z,17Z)); TG(20:3(5Z,8Z,11Z)/18:3(9Z,12Z,15Z)/20:5(5Z,8Z,11Z,14Z,17Z)); TG(20:3(5Z,8Z,11Z)/18:3(9Z,12Z,15Z)/22:5(7Z,10Z,13Z,16Z,19Z)); TG(20:3(5Z,8Z,11Z)/18:3(9Z,12Z,15Z)/22:6(4Z,7Z,10Z,13Z,16Z,19Z)); TG(20:3(5Z,8Z,11Z)/18:3(9Z,12Z,15Z)/O-18:0); TG(20:3(5Z,8Z,11Z)/18:4(6Z,9Z,12Z,15Z)/20:3(5Z,8Z,11Z)); TG(20:3(5Z,8Z,11Z)/18:4(6Z,9Z,12Z,15Z)/22:1(13Z)); TG(20:3(5Z,8Z,11Z)/18:4(6Z,9Z,12Z,15Z)/24:1(15Z)); TG(20:3(5Z,8Z,11Z)/18:4(6Z,9Z,12Z,15Z)/18:2(9Z,12Z)); TG(20:3(5Z,8Z,11Z)/18:4(6Z,9Z,12Z,15Z)/18:3(6Z,9Z,12Z)); TG(20:3(5Z,8Z,11Z)/18:4(6Z,9Z,12Z,15Z)/20:2n6); TG(20:3(5Z,8Z,11Z)/18:4(6Z,9Z,12Z,15Z)/20:3n6); TG(20:3(5Z,8Z,11Z)/18:4(6Z,9Z,12Z,15Z)/20:4(5Z,8Z,11Z,14Z)); TG(20:3(5Z,8Z,11Z)/18:4(6Z,9Z,12Z,15Z)/22:2(13Z,16Z)); TG(20:3(5Z,8Z,11Z)/18:4(6Z,9Z,12Z,15Z)/22:4(7Z,10Z,13Z,16Z)); TG(20:3(5Z,8Z,11Z)/18:4(6Z,9Z,12Z,15Z)/22:5(4Z,7Z,10Z,13Z,16Z)); TG(20:3(5Z,8Z,11Z)/18:4(6Z,9Z,12Z,15Z)/18:3(9Z,12Z,15Z)); TG(20:3(5Z,8Z,11Z)/18:4(6Z,9Z,12Z,15Z)/18:4(6Z,9Z,12Z,15Z)); TG(20:3(5Z,8Z,11Z)/18:4(6Z,9Z,12Z,15Z)/20:4(8Z,11Z,14Z,17Z)); TG(20:3(5Z,8Z,11Z)/18:4(6Z,9Z,12Z,15Z)/20:5(5Z,8Z,11Z,14Z,17Z)); TG(20:3(5Z,8Z,11Z)/18:4(6Z,9Z,12Z,15Z)/22:5(7Z,10Z,13Z,16Z,19Z)); TG(20:3(5Z,8Z,11Z)/18:4(6Z,9Z,12Z,15Z)/22:6(4Z,7Z,10Z,13Z,16Z,19Z)); TG(20:3(5Z,8Z,11Z)/18:4(6Z,9Z,12Z,15Z)/O-18:0); TG(20:3(5Z,8Z,11Z)/20:4(8Z,11Z,14Z,17Z)/20:3(5Z,8Z,11Z)); TG(20:3(5Z,8Z,11Z)/20:4(8Z,11Z,14Z,17Z)/22:1(13Z)); TG(20:3(5Z,8Z,11Z)/20:4(8Z,11Z,14Z,17Z)/24:1(15Z)); TG(20:3(5Z,8Z,11Z)/20:4(8Z,11Z,14Z,17Z)/18:2(9Z,12Z)); TG(20:3(5Z,8Z,11Z)/20:4(8Z,11Z,14Z,17Z)/18:3(6Z,9Z,12Z)); TG(20:3(5Z,8Z,11Z)/20:4(8Z,11Z,14Z,17Z)/20:2n6); TG(20:3(5Z,8Z,11Z)/20:4(8Z,11Z,14Z,17Z)/20:3n6); TG(20:3(5Z,8Z,11Z)/20:4(8Z,11Z,14Z,17Z)/20:4(5Z,8Z,11Z,14Z)); TG(20:3(5Z,8Z,11Z)/20:4(8Z,11Z,14Z,17Z)/22:2(13Z,16Z)); TG(20:3(5Z,8Z,11Z)/20:4(8Z,11Z,14Z,17Z)/22:4(7Z,10Z,13Z,16Z)); TG(20:3(5Z,8Z,11Z)/20:4(8Z,11Z,14Z,17Z)/22:5(4Z,7Z,10Z,13Z,16Z)); TG(20:3(5Z,8Z,11Z)/20:4(8Z,11Z,14Z,17Z)/18:3(9Z,12Z,15Z)); TG(20:3(5Z,8Z,11Z)/20:4(8Z,11Z,14Z,17Z)/18:4(6Z,9Z,12Z,15Z)); TG(20:3(5Z,8Z,11Z)/20:4(8Z,11Z,14Z,17Z)/20:4(8Z,11Z,14Z,17Z)); TG(20:3(5Z,8Z,11Z)/20:4(8Z,11Z,14Z,17Z)/20:5(5Z,8Z,11Z,14Z,17Z)); TG(20:3(5Z,8Z,11Z)/20:4(8Z,11Z,14Z,17Z)/22:5(7Z,10Z,13Z,16Z,19Z)); TG(20:3(5Z,8Z,11Z)/20:4(8Z,11Z,14Z,17Z)/22:6(4Z,7Z,10Z,13Z,16Z,19Z)); TG(20:3(5Z,8Z,11Z)/20:4(8Z,11Z,14Z,17Z)/O-18:0); TG(20:3(5Z,8Z,11Z)/20:5(5Z,8Z,11Z,14Z,17Z)/20:3(5Z,8Z,11Z)); TG(20:3(5Z,8Z,11Z)/20:5(5Z,8Z,11Z,14Z,17Z)/22:1(13Z)); TG(20:3(5Z,8Z,11Z)/20:5(5Z,8Z,11Z,14Z,17Z)/24:1(15Z)); TG(20:3(5Z,8Z,11Z)/20:5(5Z,8Z,11Z,14Z,17Z)/18:2(9Z,12Z)); TG(20:3(5Z,8Z,11Z)/20:5(5Z,8Z,11Z,14Z,17Z)/18:3(6Z,9Z,12Z)); TG(20:3(5Z,8Z,11Z)/20:5(5Z,8Z,11Z,14Z,17Z)/20:2n6); TG(20:3(5Z,8Z,11Z)/20:5(5Z,8Z,11Z,14Z,17Z)/20:3n6); TG(20:3(5Z,8Z,11Z)/20:5(5Z,8Z,11Z,14Z,17Z)/20:4(5Z,8Z,11Z,14Z)); TG(20:3(5Z,8Z,11Z)/20:5(5Z,8Z,11Z,14Z,17Z)/22:2(13Z,16Z)); TG(20:3(5Z,8Z,11Z)/20:5(5Z,8Z,11Z,14Z,17Z)/22:4(7Z,10Z,13Z,16Z)); TG(20:3(5Z,8Z,11Z)/20:5(5Z,8Z,11Z,14Z,17Z)/22:5(4Z,7Z,10Z,13Z,16Z)); TG(20:3(5Z,8Z,11Z)/20:5(5Z,8Z,11Z,14Z,17Z)/18:3(9Z,12Z,15Z)); TG(20:3(5Z,8Z,11Z)/20:5(5Z,8Z,11Z,14Z,17Z)/18:4(6Z,9Z,12Z,15Z)); TG(20:3(5Z,8Z,11Z)/20:5(5Z,8Z,11Z,14Z,17Z)/20:4(8Z,11Z,14Z,17Z)); TG(20:3(5Z,8Z,11Z)/20:5(5Z,8Z,11Z,14Z,17Z)/20:5(5Z,8Z,11Z,14Z,17Z)); TG(20:3(5Z,8Z,11Z)/20:5(5Z,8Z,11Z,14Z,17Z)/22:5(7Z,10Z,13Z,16Z,19Z)); TG(20:3(5Z,8Z,11Z)/20:5(5Z,8Z,11Z,14Z,17Z)/22:6(4Z,7Z,10Z,13Z,16Z,19Z)); TG(20:3(5Z,8Z,11Z)/20:5(5Z,8Z,11Z,14Z,17Z)/O-18:0); TG(20:3(5Z,8Z,11Z)/22:5(7Z,10Z,13Z,16Z,19Z)/20:3(5Z,8Z,11Z)); TG(20:3(5Z,8Z,11Z)/22:5(7Z,10Z,13Z,16Z,19Z)/22:1(13Z)); TG(20:3(5Z,8Z,11Z)/22:5(7Z,10Z,13Z,16Z,19Z)/24:1(15Z)); TG(20:3(5Z,8Z,11Z)/22:5(7Z,10Z,13Z,16Z,19Z)/18:2(9Z,12Z)); TG(20:3(5Z,8Z,11Z)/22:5(7Z,10Z,13Z,16Z,19Z)/18:3(6Z,9Z,12Z)); TG(20:3(5Z,8Z,11Z)/22:5(7Z,10Z,13Z,16Z,19Z)/20:2n6); TG(20:3(5Z,8Z,11Z)/22:5(7Z,10Z,13Z,16Z,19Z)/20:3n6); TG(20:3(5Z,8Z,11Z)/22:5(7Z,10Z,13Z,16Z,19Z)/20:4(5Z,8Z,11Z,14Z)); TG(20:3(5Z,8Z,11Z)/22:5(7Z,10Z,13Z,16Z,19Z)/22:2(13Z,16Z)); TG(20:3(5Z,8Z,11Z)/22:5(7Z,10Z,13Z,16Z,19Z)/22:4(7Z,10Z,13Z,16Z)); TG(20:3(5Z,8Z,11Z)/22:5(7Z,10Z,13Z,16Z,19Z)/22:5(4Z,7Z,10Z,13Z,16Z)); TG(20:3(5Z,8Z,11Z)/22:5(7Z,10Z,13Z,16Z,19Z)/18:3(9Z,12Z,15Z)); TG(20:3(5Z,8Z,11Z)/22:5(7Z,10Z,13Z,16Z,19Z)/18:4(6Z,9Z,12Z,15Z)); TG(20:3(5Z,8Z,11Z)/22:5(7Z,10Z,13Z,16Z,19Z)/20:4(8Z,11Z,14Z,17Z)); TG(20:3(5Z,8Z,11Z)/22:5(7Z,10Z,13Z,16Z,19Z)/20:5(5Z,8Z,11Z,14Z,17Z)); TG(20:3(5Z,8Z,11Z)/22:5(7Z,10Z,13Z,16Z,19Z)/22:5(7Z,10Z,13Z,16Z,19Z)); TG(20:3(5Z,8Z,11Z)/22:5(7Z,10Z,13Z,16Z,19Z)/22:6(4Z,7Z,10Z,13Z,16Z,19Z)); TG(20:3(5Z,8Z,11Z)/22:5(7Z,10Z,13Z,16Z,19Z)/O-18:0); TG(20:3(5Z,8Z,11Z)/22:6(4Z,7Z,10Z,13Z,16Z,19Z)/20:3(5Z,8Z,11Z)); TG(20:3(5Z,8Z,11Z)/22:6(4Z,7Z,10Z,13Z,16Z,19Z)/22:1(13Z)); TG(20:3(5Z,8Z,11Z)/22:6(4Z,7Z,10Z,13Z,16Z,19Z)/24:1(15Z)); TG(20:3(5Z,8Z,11Z)/22:6(4Z,7Z,10Z,13Z,16Z,19Z)/18:2(9Z,12Z)); TG(20:3(5Z,8Z,11Z)/22:6(4Z,7Z,10Z,13Z,16Z,19Z)/18:3(6Z,9Z,12Z)); TG(20:3(5Z,8Z,11Z)/22:6(4Z,7Z,10Z,13Z,16Z,19Z)/20:2n6); TG(20:3(5Z,8Z,11Z)/22:6(4Z,7Z,10Z,13Z,16Z,19Z)/20:3n6); TG(20:3(5Z,8Z,11Z)/22:6(4Z,7Z,10Z,13Z,16Z,19Z)/20:4(5Z,8Z,11Z,14Z)); TG(20:3(5Z,8Z,11Z)/22:6(4Z,7Z,10Z,13Z,16Z,19Z)/22:2(13Z,16Z)); TG(20:3(5Z,8Z,11Z)/22:6(4Z,7Z,10Z,13Z,16Z,19Z)/22:4(7Z,10Z,13Z,16Z)); TG(20:3(5Z,8Z,11Z)/22:6(4Z,7Z,10Z,13Z,16Z,19Z)/22:5(4Z,7Z,10Z,13Z,16Z)); TG(20:3(5Z,8Z,11Z)/22:6(4Z,7Z,10Z,13Z,16Z,19Z)/18:3(9Z,12Z,15Z)); TG(20:3(5Z,8Z,11Z)/22:6(4Z,7Z,10Z,13Z,16Z,19Z)/18:4(6Z,9Z,12Z,15Z)); TG(20:3(5Z,8Z,11Z)/22:6(4Z,7Z,10Z,13Z,16Z,19Z)/20:4(8Z,11Z,14Z,17Z)); TG(20:3(5Z,8Z,11Z)/22:6(4Z,7Z,10Z,13Z,16Z,19Z)/20:5(5Z,8Z,11Z,14Z,17Z)); TG(20:3(5Z,8Z,11Z)/22:6(4Z,7Z,10Z,13Z,16Z,19Z)/22:5(7Z,10Z,13Z,16Z,19Z)); TG(20:3(5Z,8Z,11Z)/22:6(4Z,7Z,10Z,13Z,16Z,19Z)/22:6(4Z,7Z,10Z,13Z,16Z,19Z)); TG(20:3(5Z,8Z,11Z)/22:6(4Z,7Z,10Z,13Z,16Z,19Z)/O-18:0); TG(20:3(5Z,8Z,11Z)/O-18:0/20:3(5Z,8Z,11Z)); TG(20:3(5Z,8Z,11Z)/O-18:0/22:1(13Z)); TG(20:3(5Z,8Z,11Z)/O-18:0/24:1(15Z)); TG(20:3(5Z,8Z,11Z)/O-18:0/18:2(9Z,12Z)); TG(20:3(5Z,8Z,11Z)/O-18:0/18:3(6Z,9Z,12Z)); TG(20:3(5Z,8Z,11Z)/O-18:0/20:2n6); TG(20:3(5Z,8Z,11Z)/O-18:0/20:3n6); TG(20:3(5Z,8Z,11Z)/O-18:0/20:4(5Z,8Z,11Z,14Z)); TG(20:3(5Z,8Z,11Z)/O-18:0/22:2(13Z,16Z)); TG(20:3(5Z,8Z,11Z)/O-18:0/22:4(7Z,10Z,13Z,16Z)); TG(20:3(5Z,8Z,11Z)/O-18:0/22:5(4Z,7Z,10Z,13Z,16Z)); TG(20:3(5Z,8Z,11Z)/O-18:0/18:3(9Z,12Z,15Z)); TG(20:3(5Z,8Z,11Z)/O-18:0/18:4(6Z,9Z,12Z,15Z)); TG(20:3(5Z,8Z,11Z)/O-18:0/20:4(8Z,11Z,14Z,17Z)); TG(20:3(5Z,8Z,11Z)/O-18:0/20:5(5Z,8Z,11Z,14Z,17Z)); TG(20:3(5Z,8Z,11Z)/O-18:0/22:5(7Z,10Z,13Z,16Z,19Z)); TG(20:3(5Z,8Z,11Z)/O-18:0/22:6(4Z,7Z,10Z,13Z,16Z,19Z)); TG(22:1(13Z)/14:0/22:1(13Z)); TG(22:1(13Z)/14:0/24:1(15Z)); TG(22:1(13Z)/14:0/18:2(9Z,12Z)); TG(22:1(13Z)/14:0/18:3(6Z,9Z,12Z)); TG(22:1(13Z)/14:0/20:2n6); TG(22:1(13Z)/14:0/20:3n6); TG(22:1(13Z)/14:0/20:4(5Z,8Z,11Z,14Z)); TG(22:1(13Z)/14:0/22:2(13Z,16Z)); TG(22:1(13Z)/14:0/22:4(7Z,10Z,13Z,16Z)); TG(22:1(13Z)/14:0/22:5(4Z,7Z,10Z,13Z,16Z)); TG(22:1(13Z)/14:0/18:3(9Z,12Z,15Z)); TG(22:1(13Z)/14:0/18:4(6Z,9Z,12Z,15Z)); TG(22:1(13Z)/14:0/20:4(8Z,11Z,14Z,17Z)); TG(22:1(13Z)/14:0/20:5(5Z,8Z,11Z,14Z,17Z)); TG(22:1(13Z)/14:0/22:5(7Z,10Z,13Z,16Z,19Z)); TG(22:1(13Z)/14:0/22:6(4Z,7Z,10Z,13Z,16Z,19Z)); TG(22:1(13Z)/14:0/O-18:0); TG(22:1(13Z)/15:0/22:1(13Z)); TG(22:1(13Z)/15:0/24:1(15Z)); TG(22:1(13Z)/15:0/18:2(9Z,12Z)); TG(22:1(13Z)/15:0/18:3(6Z,9Z,12Z)); TG(22:1(13Z)/15:0/20:2n6); TG(22:1(13Z)/15:0/20:3n6); TG(22:1(13Z)/15:0/20:4(5Z,8Z,11Z,14Z)); TG(22:1(13Z)/15:0/22:2(13Z,16Z)); TG(22:1(13Z)/15:0/22:4(7Z,10Z,13Z,16Z)); TG(22:1(13Z)/15:0/22:5(4Z,7Z,10Z,13Z,16Z)); TG(22:1(13Z)/15:0/18:3(9Z,12Z,15Z)); TG(22:1(13Z)/15:0/18:4(6Z,9Z,12Z,15Z)); TG(22:1(13Z)/15:0/20:4(8Z,11Z,14Z,17Z)); TG(22:1(13Z)/15:0/20:5(5Z,8Z,11Z,14Z,17Z)); TG(22:1(13Z)/15:0/22:5(7Z,10Z,13Z,16Z,19Z)); TG(22:1(13Z)/15:0/22:6(4Z,7Z,10Z,13Z,16Z,19Z)); TG(22:1(13Z)/15:0/O-18:0); TG(22:1(13Z)/16:0/22:1(13Z)); TG(22:1(13Z)/16:0/24:1(15Z)); TG(22:1(13Z)/16:0/18:2(9Z,12Z)); TG(22:1(13Z)/16:0/18:3(6Z,9Z,12Z)); TG(22:1(13Z)/16:0/20:2n6); TG(22:1(13Z)/16:0/20:3n6); TG(22:1(13Z)/16:0/20:4(5Z,8Z,11Z,14Z)); TG(22:1(13Z)/16:0/22:2(13Z,16Z)); TG(22:1(13Z)/16:0/22:4(7Z,10Z,13Z,16Z)); TG(22:1(13Z)/16:0/22:5(4Z,7Z,10Z,13Z,16Z)); TG(22:1(13Z)/16:0/18:3(9Z,12Z,15Z)); TG(22:1(13Z)/16:0/18:4(6Z,9Z,12Z,15Z)); TG(22:1(13Z)/16:0/20:4(8Z,11Z,14Z,17Z)); TG(22:1(13Z)/16:0/20:5(5Z,8Z,11Z,14Z,17Z)); TG(22:1(13Z)/16:0/22:5(7Z,10Z,13Z,16Z,19Z)); TG(22:1(13Z)/16:0/22:6(4Z,7Z,10Z,13Z,16Z,19Z)); TG(22:1(13Z)/16:0/O-18:0); TG(22:1(13Z)/18:0/22:1(13Z)); TG(22:1(13Z)/18:0/24:1(15Z)); TG(22:1(13Z)/18:0/18:2(9Z,12Z)); TG(22:1(13Z)/18:0/18:3(6Z,9Z,12Z)); TG(22:1(13Z)/18:0/20:2n6); TG(22:1(13Z)/18:0/20:3n6); TG(22:1(13Z)/18:0/20:4(5Z,8Z,11Z,14Z)); TG(22:1(13Z)/18:0/22:2(13Z,16Z)); TG(22:1(13Z)/18:0/22:4(7Z,10Z,13Z,16Z)); TG(22:1(13Z)/18:0/22:5(4Z,7Z,10Z,13Z,16Z)); TG(22:1(13Z)/18:0/18:3(9Z,12Z,15Z)); TG(22:1(13Z)/18:0/18:4(6Z,9Z,12Z,15Z)); TG(22:1(13Z)/18:0/20:4(8Z,11Z,14Z,17Z)); TG(22:1(13Z)/18:0/20:5(5Z,8Z,11Z,14Z,17Z)); TG(22:1(13Z)/18:0/22:5(7Z,10Z,13Z,16Z,19Z)); TG(22:1(13Z)/18:0/22:6(4Z,7Z,10Z,13Z,16Z,19Z)); TG(22:1(13Z)/18:0/O-18:0); TG(22:1(13Z)/20:0/22:1(13Z)); TG(22:1(13Z)/20:0/24:1(15Z)); TG(22:1(13Z)/20:0/18:2(9Z,12Z)); TG(22:1(13Z)/20:0/18:3(6Z,9Z,12Z)); TG(22:1(13Z)/20:0/20:2n6); TG(22:1(13Z)/20:0/20:3n6); TG(22:1(13Z)/20:0/20:4(5Z,8Z,11Z,14Z)); TG(22:1(13Z)/20:0/22:2(13Z,16Z)); TG(22:1(13Z)/20:0/22:4(7Z,10Z,13Z,16Z)); TG(22:1(13Z)/20:0/22:5(4Z,7Z,10Z,13Z,16Z)); TG(22:1(13Z)/20:0/18:3(9Z,12Z,15Z)); TG(22:1(13Z)/20:0/18:4(6Z,9Z,12Z,15Z)); TG(22:1(13Z)/20:0/20:4(8Z,11Z,14Z,17Z)); TG(22:1(13Z)/20:0/20:5(5Z,8Z,11Z,14Z,17Z)); TG(22:1(13Z)/20:0/22:5(7Z,10Z,13Z,16Z,19Z)); TG(22:1(13Z)/20:0/22:6(4Z,7Z,10Z,13Z,16Z,19Z)); TG(22:1(13Z)/20:0/O-18:0); TG(22:1(13Z)/22:0/22:1(13Z)); TG(22:1(13Z)/22:0/24:1(15Z)); TG(22:1(13Z)/22:0/18:2(9Z,12Z)); TG(22:1(13Z)/22:0/18:3(6Z,9Z,12Z)); TG(22:1(13Z)/22:0/20:2n6); TG(22:1(13Z)/22:0/20:3n6); TG(22:1(13Z)/22:0/20:4(5Z,8Z,11Z,14Z)); TG(22:1(13Z)/22:0/22:2(13Z,16Z)); TG(22:1(13Z)/22:0/22:4(7Z,10Z,13Z,16Z)); TG(22:1(13Z)/22:0/22:5(4Z,7Z,10Z,13Z,16Z)); TG(22:1(13Z)/22:0/18:3(9Z,12Z,15Z)); TG(22:1(13Z)/22:0/18:4(6Z,9Z,12Z,15Z)); TG(22:1(13Z)/22:0/20:4(8Z,11Z,14Z,17Z)); TG(22:1(13Z)/22:0/20:5(5Z,8Z,11Z,14Z,17Z)); TG(22:1(13Z)/22:0/22:5(7Z,10Z,13Z,16Z,19Z)); TG(22:1(13Z)/22:0/22:6(4Z,7Z,10Z,13Z,16Z,19Z)); TG(22:1(13Z)/22:0/O-18:0); TG(22:1(13Z)/24:0/22:1(13Z)); TG(22:1(13Z)/24:0/24:1(15Z)); TG(22:1(13Z)/24:0/18:2(9Z,12Z)); TG(22:1(13Z)/24:0/18:3(6Z,9Z,12Z)); TG(22:1(13Z)/24:0/20:2n6); TG(22:1(13Z)/24:0/20:3n6); TG(22:1(13Z)/24:0/20:4(5Z,8Z,11Z,14Z)); TG(22:1(13Z)/24:0/22:2(13Z,16Z)); TG(22:1(13Z)/24:0/22:4(7Z,10Z,13Z,16Z)); TG(22:1(13Z)/24:0/22:5(4Z,7Z,10Z,13Z,16Z)); TG(22:1(13Z)/24:0/18:3(9Z,12Z,15Z)); TG(22:1(13Z)/24:0/18:4(6Z,9Z,12Z,15Z)); TG(22:1(13Z)/24:0/20:4(8Z,11Z,14Z,17Z)); TG(22:1(13Z)/24:0/20:5(5Z,8Z,11Z,14Z,17Z)); TG(22:1(13Z)/24:0/22:5(7Z,10Z,13Z,16Z,19Z)); TG(22:1(13Z)/24:0/22:6(4Z,7Z,10Z,13Z,16Z,19Z)); TG(22:1(13Z)/24:0/O-18:0); TG(22:1(13Z)/14:1(9Z)/22:1(13Z)); TG(22:1(13Z)/14:1(9Z)/24:1(15Z)); TG(22:1(13Z)/14:1(9Z)/18:2(9Z,12Z)); TG(22:1(13Z)/14:1(9Z)/18:3(6Z,9Z,12Z)); TG(22:1(13Z)/14:1(9Z)/20:2n6); TG(22:1(13Z)/14:1(9Z)/20:3n6); TG(22:1(13Z)/14:1(9Z)/20:4(5Z,8Z,11Z,14Z)); TG(22:1(13Z)/14:1(9Z)/22:2(13Z,16Z)); TG(22:1(13Z)/14:1(9Z)/22:4(7Z,10Z,13Z,16Z)); TG(22:1(13Z)/14:1(9Z)/22:5(4Z,7Z,10Z,13Z,16Z)); TG(22:1(13Z)/14:1(9Z)/18:3(9Z,12Z,15Z)); TG(22:1(13Z)/14:1(9Z)/18:4(6Z,9Z,12Z,15Z)); TG(22:1(13Z)/14:1(9Z)/20:4(8Z,11Z,14Z,17Z)); TG(22:1(13Z)/14:1(9Z)/20:5(5Z,8Z,11Z,14Z,17Z)); TG(22:1(13Z)/14:1(9Z)/22:5(7Z,10Z,13Z,16Z,19Z)); TG(22:1(13Z)/14:1(9Z)/22:6(4Z,7Z,10Z,13Z,16Z,19Z)); TG(22:1(13Z)/14:1(9Z)/O-18:0); TG(22:1(13Z)/16:1(9Z)/22:1(13Z)); TG(22:1(13Z)/16:1(9Z)/24:1(15Z)); TG(22:1(13Z)/16:1(9Z)/18:2(9Z,12Z)); TG(22:1(13Z)/16:1(9Z)/18:3(6Z,9Z,12Z)); TG(22:1(13Z)/16:1(9Z)/20:2n6); TG(22:1(13Z)/16:1(9Z)/20:3n6); TG(22:1(13Z)/16:1(9Z)/20:4(5Z,8Z,11Z,14Z)); TG(22:1(13Z)/16:1(9Z)/22:2(13Z,16Z)); TG(22:1(13Z)/16:1(9Z)/22:4(7Z,10Z,13Z,16Z)); TG(22:1(13Z)/16:1(9Z)/22:5(4Z,7Z,10Z,13Z,16Z)); TG(22:1(13Z)/16:1(9Z)/18:3(9Z,12Z,15Z)); TG(22:1(13Z)/16:1(9Z)/18:4(6Z,9Z,12Z,15Z)); TG(22:1(13Z)/16:1(9Z)/20:4(8Z,11Z,14Z,17Z)); TG(22:1(13Z)/16:1(9Z)/20:5(5Z,8Z,11Z,14Z,17Z)); TG(22:1(13Z)/16:1(9Z)/22:5(7Z,10Z,13Z,16Z,19Z)); TG(22:1(13Z)/16:1(9Z)/22:6(4Z,7Z,10Z,13Z,16Z,19Z)); TG(22:1(13Z)/16:1(9Z)/O-18:0); TG(22:1(13Z)/18:1(11Z)/22:1(13Z)); TG(22:1(13Z)/18:1(11Z)/24:1(15Z)); TG(22:1(13Z)/18:1(11Z)/18:2(9Z,12Z)); TG(22:1(13Z)/18:1(11Z)/18:3(6Z,9Z,12Z)); TG(22:1(13Z)/18:1(11Z)/20:2n6); TG(22:1(13Z)/18:1(11Z)/20:3n6); TG(22:1(13Z)/18:1(11Z)/20:4(5Z,8Z,11Z,14Z)); TG(22:1(13Z)/18:1(11Z)/22:2(13Z,16Z)); TG(22:1(13Z)/18:1(11Z)/22:4(7Z,10Z,13Z,16Z)); TG(22:1(13Z)/18:1(11Z)/22:5(4Z,7Z,10Z,13Z,16Z)); TG(22:1(13Z)/18:1(11Z)/18:3(9Z,12Z,15Z)); TG(22:1(13Z)/18:1(11Z)/18:4(6Z,9Z,12Z,15Z)); TG(22:1(13Z)/18:1(11Z)/20:4(8Z,11Z,14Z,17Z)); TG(22:1(13Z)/18:1(11Z)/20:5(5Z,8Z,11Z,14Z,17Z)); TG(22:1(13Z)/18:1(11Z)/22:5(7Z,10Z,13Z,16Z,19Z)); TG(22:1(13Z)/18:1(11Z)/22:6(4Z,7Z,10Z,13Z,16Z,19Z)); TG(22:1(13Z)/18:1(11Z)/O-18:0); TG(22:1(13Z)/18:1(9Z)/22:1(13Z)); TG(22:1(13Z)/18:1(9Z)/24:1(15Z)); TG(22:1(13Z)/18:1(9Z)/18:2(9Z,12Z)); TG(22:1(13Z)/18:1(9Z)/18:3(6Z,9Z,12Z)); TG(22:1(13Z)/18:1(9Z)/20:2n6); TG(22:1(13Z)/18:1(9Z)/20:3n6); TG(22:1(13Z)/18:1(9Z)/20:4(5Z,8Z,11Z,14Z)); TG(22:1(13Z)/18:1(9Z)/22:2(13Z,16Z)); TG(22:1(13Z)/18:1(9Z)/22:4(7Z,10Z,13Z,16Z)); TG(22:1(13Z)/18:1(9Z)/22:5(4Z,7Z,10Z,13Z,16Z)); TG(22:1(13Z)/18:1(9Z)/18:3(9Z,12Z,15Z)); TG(22:1(13Z)/18:1(9Z)/18:4(6Z,9Z,12Z,15Z)); TG(22:1(13Z)/18:1(9Z)/20:4(8Z,11Z,14Z,17Z)); TG(22:1(13Z)/18:1(9Z)/20:5(5Z,8Z,11Z,14Z,17Z)); TG(22:1(13Z)/18:1(9Z)/22:5(7Z,10Z,13Z,16Z,19Z)); TG(22:1(13Z)/18:1(9Z)/22:6(4Z,7Z,10Z,13Z,16Z,19Z)); TG(22:1(13Z)/18:1(9Z)/O-18:0); TG(22:1(13Z)/20:1(11Z)/22:1(13Z)); TG(22:1(13Z)/20:1(11Z)/24:1(15Z)); TG(22:1(13Z)/20:1(11Z)/18:2(9Z,12Z)); TG(22:1(13Z)/20:1(11Z)/18:3(6Z,9Z,12Z)); TG(22:1(13Z)/20:1(11Z)/20:2n6); TG(22:1(13Z)/20:1(11Z)/20:3n6); TG(22:1(13Z)/20:1(11Z)/20:4(5Z,8Z,11Z,14Z)); TG(22:1(13Z)/20:1(11Z)/22:2(13Z,16Z)); TG(22:1(13Z)/20:1(11Z)/22:4(7Z,10Z,13Z,16Z)); TG(22:1(13Z)/20:1(11Z)/22:5(4Z,7Z,10Z,13Z,16Z)); TG(22:1(13Z)/20:1(11Z)/18:3(9Z,12Z,15Z)); TG(22:1(13Z)/20:1(11Z)/18:4(6Z,9Z,12Z,15Z)); TG(22:1(13Z)/20:1(11Z)/20:4(8Z,11Z,14Z,17Z)); TG(22:1(13Z)/20:1(11Z)/20:5(5Z,8Z,11Z,14Z,17Z)); TG(22:1(13Z)/20:1(11Z)/22:5(7Z,10Z,13Z,16Z,19Z)); TG(22:1(13Z)/20:1(11Z)/22:6(4Z,7Z,10Z,13Z,16Z,19Z)); TG(22:1(13Z)/20:1(11Z)/O-18:0); TG(22:1(13Z)/20:3(5Z,8Z,11Z)/22:1(13Z)); TG(22:1(13Z)/20:3(5Z,8Z,11Z)/24:1(15Z)); TG(22:1(13Z)/20:3(5Z,8Z,11Z)/18:2(9Z,12Z)); TG(22:1(13Z)/20:3(5Z,8Z,11Z)/18:3(6Z,9Z,12Z)); TG(22:1(13Z)/20:3(5Z,8Z,11Z)/20:2n6); TG(22:1(13Z)/20:3(5Z,8Z,11Z)/20:3n6); TG(22:1(13Z)/20:3(5Z,8Z,11Z)/20:4(5Z,8Z,11Z,14Z)); TG(22:1(13Z)/20:3(5Z,8Z,11Z)/22:2(13Z,16Z)); TG(22:1(13Z)/20:3(5Z,8Z,11Z)/22:4(7Z,10Z,13Z,16Z)); TG(22:1(13Z)/20:3(5Z,8Z,11Z)/22:5(4Z,7Z,10Z,13Z,16Z)); TG(22:1(13Z)/20:3(5Z,8Z,11Z)/18:3(9Z,12Z,15Z)); TG(22:1(13Z)/20:3(5Z,8Z,11Z)/18:4(6Z,9Z,12Z,15Z)); TG(22:1(13Z)/20:3(5Z,8Z,11Z)/20:4(8Z,11Z,14Z,17Z)); TG(22:1(13Z)/20:3(5Z,8Z,11Z)/20:5(5Z,8Z,11Z,14Z,17Z)); TG(22:1(13Z)/20:3(5Z,8Z,11Z)/22:5(7Z,10Z,13Z,16Z,19Z)); TG(22:1(13Z)/20:3(5Z,8Z,11Z)/22:6(4Z,7Z,10Z,13Z,16Z,19Z)); TG(22:1(13Z)/20:3(5Z,8Z,11Z)/O-18:0); Trierucin; TG(22:1(13Z)/22:1(13Z)/24:1(15Z)); TG(22:1(13Z)/22:1(13Z)/18:2(9Z,12Z)); TG(22:1(13Z)/22:1(13Z)/18:3(6Z,9Z,12Z)); TG(22:1(13Z)/22:1(13Z)/20:2n6); TG(22:1(13Z)/22:1(13Z)/20:3n6); TG(22:1(13Z)/22:1(13Z)/20:4(5Z,8Z,11Z,14Z)); TG(22:1(13Z)/22:1(13Z)/22:2(13Z,16Z)); TG(22:1(13Z)/22:1(13Z)/22:4(7Z,10Z,13Z,16Z)); TG(22:1(13Z)/22:1(13Z)/22:5(4Z,7Z,10Z,13Z,16Z)); TG(22:1(13Z)/22:1(13Z)/18:3(9Z,12Z,15Z)); TG(22:1(13Z)/22:1(13Z)/18:4(6Z,9Z,12Z,15Z)); TG(22:1(13Z)/22:1(13Z)/20:4(8Z,11Z,14Z,17Z)); TG(22:1(13Z)/22:1(13Z)/20:5(5Z,8Z,11Z,14Z,17Z)); TG(22:1(13Z)/22:1(13Z)/22:5(7Z,10Z,13Z,16Z,19Z)); TG(22:1(13Z)/22:1(13Z)/22:6(4Z,7Z,10Z,13Z,16Z,19Z))